Tetrahydrobiopterin metabolism in Acinetobacter calcoaceticus PHEA 2
Subsystem of AGORA2 Acinetobacter calcoaceticus PHEA 2, a genome-scale metabolic model of Acinetobacter calcoaceticus PHEA 2, version 2.01. It holds 3 reactions and 3 genes.

1. 6, 7-Dihydropteridine Reductase (DHPR), EC 1.5.1.34
   6,7-dihydrobiopterin + proton + Nicotinamide adenine dinucleotide - reduced -> Nicotinamide adenine dinucleotide + 5,6,7,8-tetrahydrobiopterin  (cytosol)
   Genes: g.3519.peg.1810 or g.3519.peg.93

2. GTP Cyclohydrolase I (GTPCI), EC 3.5.4.16
   GTP + Water -> 7,8-dihydroneopterin 3-triphosphate(4-) + Formate + proton  (cytosol)
   Genes: 871585.3.1851_1.peg

3. NADPH:6, 7-Dihydropteridine Oxidoreductase Ec:1.5.1.34 (r0398)
   6,7-dihydrobiopterin + proton + Nicotinamide adenine dinucleotide phosphate - reduced -> Nicotinamide adenine dinucleotide phosphate + 5,6,7,8-tetrahydrobiopterin  (cytosol)
   Genes: g.3519.peg.93 or g.3519.peg.1810